One subsystem of faecalibacterium_taiwanense (brovolia/bacmodel), a genome-scale metabolic model of Faecalibacterium taiwanense: 9 reactions and 5 genes.

1. L-serine ammonia-lyase, EC 4.3.1.19
   L-Serine → Pyruvate + NH3  (cytosol)
   Genes: scaffold10_size101087_62

2. ATP:acetate phosphotransferase, EC 2.7.2.1
   ATP + Acetate ⇌ ADP + Acetylphosphate  (cytosol)
   Genes: scaffold5_size311984_32

3. L-threonine ammonia-lyase (2-oxobutanoate-forming), EC 4.3.1.19
   L-Threonine → NH3 + 2-Oxobutyrate  (cytosol)
   Genes: scaffold6_size222276_20

4. propanoyl-CoA:formate C-propanoyltransferase, EC 2.3.1.-, 2.3.1.54
   CoA + 2-Oxobutyrate → Formate + Propionyl-CoA  (cytosol)
   Genes: scaffold8_size144476_90

5. propanoyl-CoA:phosphate propanoyltransferase, EC 2.3.1.222
   Phosphate + Propionyl-CoA ⇌ CoA + Propionyl phosphate  (cytosol)
   Genes: scaffold3_size318724_201

6. ATP:propanoate phosphotransferase, EC 2.7.2.15, 2.7.2.1
   ATP + Propionate ⇌ ADP + Propionyl phosphate  (cytosol)
   Genes: scaffold5_size311984_32

7. ATP:butanoate 1-phosphotransferase, EC 2.7.2.7, 2.7.2.1, 2.7.2.15, 2.7.2.14
   ATP + Butyrate ⇌ ADP + Butanoylphosphate  (cytosol)

8. ATP:branched-chain-fatty-acid 1-phosphotransferase, EC 2.7.2.7, 2.7.2.1, 2.7.2.15, 2.7.2.14
   H+ + ATP + Isobutyrate ⇌ ADP + 2-Methylpropionyl phosphate  (cytosol)

9. 2-iminopropanoate deaminase, EC 3.5.99.10
   H2O + 2-iminiopropanoate → Pyruvate + NH3  (cytosol)

Genes: scaffold10_size101087_62, scaffold5_size311984_32, scaffold3_size318724_201, scaffold6_size222276_20, scaffold8_size144476_90

Subsystem: L-threonine degradation I